Microbial metabolism in diverse environments - Bradyrhizobium sediminis (part 2 of 2)
KEGG pathway bsei01120
Organism: Bradyrhizobium sediminis (Prokaryotes > Bacteria > Alphaproteobacteria > Bradyrhizobium)
The steps and any description are KEGG's general ones. This genome's genes are matched to them by orthology.
Only part of this genome's gene assignments is listed here.

## Further reactions
- Pyruvate <=> Acetyl-CoA. Pyruvate + CoA + NAD+ <=> Acetyl-CoA + CO2 + NADH + H+ (R00209, EC 1.2.1.104). Catalysed by pyruvate dehydrogenase E1 component subunit alpha: pdhA (KMZ68_07375), pdhA (KMZ68_14640); pyruvate dehydrogenase E1 component subunit beta: KMZ68_07380, KMZ68_14635; pyruvate dehydrogenase E1 component: KMZ68_09050; dihydrolipoyl dehydrogenase: KMZ68_01915, lpdA (KMZ68_14615); pyruvate dehydrogenase E2 component (dihydrolipoyllysine-residue acetyltransferase): KMZ68_14625.
- Pyruvate + Succinate semialdehyde <=> 2,4-Dihydroxyhept-2-enedioate. Succinate semialdehyde + Pyruvate <=> 2,4-Dihydroxyhept-2-enedioate (R01647, EC 4.1.2.52). Catalysed by 4-hydroxy-2-oxoheptanedioate aldolase: KMZ68_09635.
- Succinate semialdehyde <=> Succinate. Succinate semialdehyde + NAD+ + H2O <=> Succinate + NADH + H+ (R00713, EC 1.2.1.16). Catalysed by succinate-semialdehyde dehydrogenase / glutarate-semialdehyde dehydrogenase: KMZ68_00085.
- Succinate semialdehyde <=> Succinate. Succinate semialdehyde + NADP+ + H2O <=> Succinate + NADPH + H+ (R00714, EC 1.2.1.16, 1.2.1.79). Catalysed by succinate-semialdehyde dehydrogenase / glutarate-semialdehyde dehydrogenase: KMZ68_00085.
- (S)-3-Hydroxybutanoyl-CoA <=> Acetoacetyl-CoA. (S)-3-Hydroxybutanoyl-CoA + NADP+ <=> Acetoacetyl-CoA + NADPH + H+ (R01976, EC 1.1.1.157). Catalysed by 3-hydroxybutyryl-CoA dehydrogenase: KMZ68_04580, KMZ68_19935.
- L-Glutamate <=> L-Glutamine. 2 L-Glutamate + NADP+ <=> L-Glutamine + 2-Oxoglutarate + NADPH + H+ (R00114, EC 1.4.1.13). Catalysed by glutamate synthase (NADPH) large chain: gltB.
- 2-Oxoglutarate <=> Succinyl-CoA. 2-Oxoglutarate + CoA + NAD+ <=> Succinyl-CoA + CO2 + NADH + H+ (R08549, EC 1.2.1.105). Catalysed by 2-oxoglutarate dehydrogenase E1 component: KMZ68_01895; dihydrolipoyl dehydrogenase: KMZ68_01915, lpdA; 2-oxoglutarate dehydrogenase E2 component (dihydrolipoamide succinyltransferase): odhB (KMZ68_01900).
- 5-Aminolevulinate <=> Porphobilinogen. 2 5-Aminolevulinate <=> Porphobilinogen + 2 H2O (R00036, EC 4.2.1.24). Catalysed by porphobilinogen synthase: hemB (KMZ68_15530).
- Porphobilinogen <=> Hydroxymethylbilane. 4 Porphobilinogen + H2O <=> Hydroxymethylbilane + 4 Ammonia (R00084, EC 2.5.1.61). Catalysed by hydroxymethylbilane synthase: hemC (KMZ68_08650).
- Hydroxymethylbilane <=> Uroporphyrinogen III. Hydroxymethylbilane <=> Uroporphyrinogen III + H2O (R03165, EC 4.2.1.75). Catalysed by uroporphyrinogen-III synthase: KMZ68_01290, KMZ68_18830.
- Uroporphyrinogen III <=> Precorrin 2. 2 S-Adenosyl-L-methionine + Uroporphyrinogen III <=> 2 S-Adenosyl-L-homocysteine + Precorrin 2 (R03194, EC 2.1.1.107). Catalysed by uroporphyrin-III C-methyltransferase / precorrin-2 dehydrogenase / sirohydrochlorin ferrochelatase: cysG (KMZ68_23240); uroporphyrin-III C-methyltransferase: cobA (KMZ68_11035).
- Precorrin 2 <=> Sirohydrochlorin. Precorrin 2 + NAD+ <=> Sirohydrochlorin + NADH + H+ (R03947, EC 1.3.1.76). Catalysed by uroporphyrin-III C-methyltransferase / precorrin-2 dehydrogenase / sirohydrochlorin ferrochelatase: cysG.
- Isocitrate <=> Glyoxylate. Isocitrate <=> Succinate + Glyoxylate (R00479, EC 4.1.3.1). Catalysed by isocitrate/methylisocitrate lyase: KMZ68_07460.
- 3-Phospho-D-glycerate <=> 3-Phosphonooxypyruvate. 3-Phospho-D-glycerate + NAD+ <=> 3-Phosphonooxypyruvate + NADH + H+ (R01513, EC 1.1.1.95). Catalysed by D-3-phosphoglycerate dehydrogenase / 2-oxoglutarate reductase: KMZ68_09405, KMZ68_10380, KMZ68_13935, KMZ68_21330, serA (KMZ68_21410).
- D-Lysine <=> 6-Amino-2-oxohexanoate. D-Lysine + 2-Oxo acid <=> 6-Amino-2-oxohexanoate + D-Amino acid (R02851, EC 2.6.1.21). Catalysed by D-alanine transaminase: KMZ68_22380.
- L-Serine <=> O-Acetyl-L-serine. L-Serine + Acetyl-CoA <=> O-Acetyl-L-serine + CoA (R00586, EC 2.3.1.30). Catalysed by serine O-acetyltransferase: KMZ68_04990, cysE (KMZ68_17185).
- Hydrogen sulfide + O-Acetyl-L-serine <=> Acetate + L-Cysteine. O-Acetyl-L-serine + Hydrogen sulfide <=> L-Cysteine + Acetate (R00897, EC 2.5.1.47). Catalysed by cysteine synthase: cysK (KMZ68_04440), KMZ68_13475, cysK (KMZ68_14295).
- 2-Phospho-D-glycerate <=> 3-Phospho-D-glycerate (R01518, EC 5.4.2.11, 5.4.2.12). Catalysed by 2,3-bisphosphoglycerate-dependent phosphoglycerate mutase: KMZ68_00730; 2,3-bisphosphoglycerate-independent phosphoglycerate mutase: gpmI (KMZ68_10595).
- alpha-D-Glucose 6-phosphate <=> beta-D-Fructose 6-phosphate (R02740, EC 5.3.1.9). Catalysed by transaldolase / glucose-6-phosphate isomerase: KMZ68_06460.
- Homogentisate <=> 4-Maleylacetoacetate. Homogentisate + Oxygen <=> 4-Maleylacetoacetate (R02519, EC 1.13.11.5). Catalysed by homogentisate 1,2-dioxygenase: hmgA (KMZ68_02430).
- 4-Maleylacetoacetate <=> 4-Fumarylacetoacetate (R03181, EC 5.2.1.2). Catalysed by maleylacetoacetate isomerase: maiA (KMZ68_23625), maiA (KMZ68_24845).
- 2,5-Dihydroxybenzoate <=> Maleylpyruvate. 2,5-Dihydroxybenzoate + Oxygen <=> Maleylpyruvate (R02656, EC 1.13.11.4). Catalysed by gentisate 1,2-dioxygenase: gtdA (KMZ68_24850).
- 3-Fumarylpyruvate <=> Fumarate + Pyruvate. 3-Fumarylpyruvate + H2O <=> Fumarate + Pyruvate (R01085, EC 3.7.1.20). Catalysed by fumarylpyruvate hydrolase: KMZ68_18735.
- 3,4-Dihydroxybenzoate <=> 4-Carboxy-2-hydroxymuconate semialdehyde. 3,4-Dihydroxybenzoate + Oxygen <=> 4-Carboxy-2-hydroxymuconate semialdehyde (R01632, EC 1.13.11.8). Catalysed by protocatechuate 4,5-dioxygenase, alpha chain: KMZ68_25395, ligA (KMZ68_25435); protocatechuate 4,5-dioxygenase, beta chain: KMZ68_25430.
- Formate <=> CO2. Formate + NAD+ <=> H+ + CO2 + NADH (R00519, EC 1.17.1.9). Catalysed by formate dehydrogenase major subunit: fdhF (KMZ68_06295), KMZ68_22870; formate dehydrogenase iron-sulfur subunit: fdh3B (KMZ68_22875); formate dehydrogenase subunit gamma: KMZ68_22880; formate dehydrogenase beta subunit: KMZ68_06290.
- 4-Hydroxybenzoate <=> 3,4-Dihydroxybenzoate. 4-Hydroxybenzoate + Oxygen + NADPH + H+ <=> 3,4-Dihydroxybenzoate + NADP+ + H2O (R01298, EC 1.14.13.2). Catalysed by p-hydroxybenzoate 3-monooxygenase: pobA (KMZ68_23785), pobA (KMZ68_25400).
- Benzoyl-CoA <=> 2,3-Epoxy-2,3-dihydrobenzoyl-CoA. Benzoyl-CoA + NADPH + H+ + Oxygen <=> 2,3-Epoxy-2,3-dihydrobenzoyl-CoA + NADP+ + H2O (R09555, EC 1.14.13.208). Catalysed by benzoyl-CoA 2,3-epoxidase subunit A: boxA (KMZ68_03465); benzoyl-CoA 2,3-epoxidase subunit B: boxB (KMZ68_03460), boxB (KMZ68_03470).
- S-(Hydroxymethyl)glutathione <=> S-Formylglutathione. S-(Hydroxymethyl)glutathione + NAD+ <=> S-Formylglutathione + NADH + H+ (R06983, EC 1.1.1.284). Catalysed by S-(hydroxymethyl)glutathione dehydrogenase / alcohol dehydrogenase: KMZ68_16275, KMZ68_23975.
- D-Gluconic acid <=> 6-Phospho-D-gluconate. ATP + D-Gluconic acid <=> ADP + 6-Phospho-D-gluconate (R01737, EC 2.7.1.12). Catalysed by gluconokinase: KMZ68_06445.
- L-Aspartate 4-semialdehyde <=> (2S,4S)-4-Hydroxy-2,3,4,5-tetrahydrodipicolinate. L-Aspartate 4-semialdehyde + Pyruvate <=> (2S,4S)-4-Hydroxy-2,3,4,5-tetrahydrodipicolinate + H2O (R10147, EC 4.3.3.7). Catalysed by 4-hydroxy-tetrahydrodipicolinate synthase: KMZ68_16360.
- 2-Oxohept-3-enedioate <=> 2,4-Dihydroxyhept-2-enedioate. 2-Oxohept-3-enedioate + H2O <=> 2,4-Dihydroxyhept-2-enedioate (R04132, EC 4.2.1.-). Catalysed by 2-oxo-hept-3-ene-1,7-dioate hydratase: hpaH (KMZ68_09620).
- Pimeloyl-CoA <=> 6-Carboxyhex-2-enoyl-CoA. Pimeloyl-CoA + NAD+ <=> 6-Carboxyhex-2-enoyl-CoA + NADH + H+ (R05311, EC 1.3.1.62). Catalysed by pimeloyl-CoA dehydrogenase large subunit: pimC (KMZ68_23665); pimeloyl-CoA dehydrogenase small subunit: pimD (KMZ68_23660).
- Urea <=> HCO3- + Ammonia. Urea + 2 H2O <=> HCO3- + 2 Ammonia (R13420, EC 3.5.1.5). Catalysed by urease subunit alpha: ureC (KMZ68_23420); urease subunit beta: KMZ68_23425.
- Ammonia <=> L-Glutamine. ATP + L-Glutamate + Ammonia <=> ADP + Orthophosphate + L-Glutamine (R00253, EC 6.3.1.2). Catalysed by glutamine synthetase: KMZ68_03415, KMZ68_12315, glnA (KMZ68_15200).
- Allantoate <=> (S)-Ureidoglycine. Allantoate + H2O <=> (S)-Ureidoglycine + Ammonia + CO2 (R02423, EC 3.5.3.9). Catalysed by allantoate deiminase: KMZ68_08895.
- Acrylic acid <=> Acrylamide. Acrylic acid + Ammonia <=> Acrylamide + H2O (R05551, EC 3.5.1.4). Catalysed by amidase: KMZ68_06555, KMZ68_08995, KMZ68_09380, KMZ68_09835, KMZ68_23965.
- Acrylamide <=> Acrylonitrile. Acrylamide <=> Acrylonitrile + H2O (R05379, EC 4.2.1.84). Catalysed by nitrile hydratase subunit alpha: nthA (KMZ68_13660); nitrile hydratase subunit beta: nthB (KMZ68_13655).
- 3'-Phosphoadenylyl sulfate <=> Adenylyl sulfate. 3'-Phosphoadenylyl sulfate + H2O <=> Adenylyl sulfate + Orthophosphate (R00508, EC 3.1.3.7). Catalysed by 3'(2'), 5'-bisphosphate nucleotidase: KMZ68_05995.
- O-Succinyl-L-homoserine + Hydrogen sulfide <=> L-Homocysteine + Succinate (R01288, EC 2.5.1.-). Catalysed by O-succinylhomoserine sulfhydrylase: KMZ68_03590.
- 3-Oxoadipate <=> 2-Maleylacetate. 3-Oxoadipate + NAD+ <=> 2-Maleylacetate + NADH + H+ (R02988, EC 1.3.1.32). Catalysed by maleylacetate reductase: KMZ68_02990.
- 3-Oxoadipate <=> 2-Maleylacetate. 3-Oxoadipate + NADP+ <=> 2-Maleylacetate + NADPH + H+ (R02989, EC 1.3.1.32). Catalysed by maleylacetate reductase: KMZ68_02990.
- Thiosulfate <=> Sulfite. Thiosulfate + Cyanide ion <=> Sulfite + Thiocyanate (R01931, EC 2.8.1.1). Catalysed by thiosulfate/3-mercaptopyruvate sulfurtransferase: sseA (KMZ68_06760), KMZ68_17895.
- Parapyruvate <=> Pyruvate. Parapyruvate <=> 2 Pyruvate (R00008, EC 4.1.3.17). Catalysed by 4-hydroxy-4-methyl-2-oxoglutarate aldolase: ligK (KMZ68_25450).
- D-Glucose 1-phosphate <=> UDP-glucose. UTP + D-Glucose 1-phosphate <=> Diphosphate + UDP-glucose (R00289, EC 2.7.7.9). Catalysed by UTP--glucose-1-phosphate uridylyltransferase: KMZ68_23095.
- 4-Carboxy-4-hydroxy-2-oxoadipate <=> Pyruvate + Oxaloacetate. 4-Carboxy-4-hydroxy-2-oxoadipate <=> Oxaloacetate + Pyruvate (R00350, EC 4.1.3.17). Catalysed by 4-hydroxy-4-methyl-2-oxoglutarate aldolase: ligK.
- O-Phospho-L-serine <=> L-Serine. O-Phospho-L-serine + H2O <=> L-Serine + Orthophosphate (R00582, EC 3.1.3.3). Catalysed by phosphoserine phosphatase: serB (KMZ68_20625).
- Ethanol <=> Acetaldehyde. Ethanol + NAD+ <=> Acetaldehyde + NADH + H+ (R00754, EC 1.1.1.1). Catalysed by alcohol dehydrogenase: KMZ68_08840, KMZ68_16845; S-(hydroxymethyl)glutathione dehydrogenase / alcohol dehydrogenase: KMZ68_16275, KMZ68_23975; alcohol dehydrogenase, propanol-preferring: KMZ68_08840, KMZ68_12010, KMZ68_19335.
- D-Fructose 1-phosphate <=> Glycerone phosphate. D-Fructose 1-phosphate <=> Glycerone phosphate + D-Glyceraldehyde (R02568, EC 4.1.2.13). Catalysed by fructose-bisphosphate aldolase, class I: KMZ68_23010; fructose-bisphosphate aldolase, class II: fba.
- D-Glucose 1-phosphate <=> alpha-D-Glucose. D-Glucose 1-phosphate + H2O <=> alpha-D-Glucose + Orthophosphate (R00947, EC 3.1.3.10). Catalysed by glucose-1-phosphatase: KMZ68_14760.
- beta-D-Glucose <=> beta-D-Glucose 6-phosphate. ATP + beta-D-Glucose <=> ADP + beta-D-Glucose 6-phosphate (R01600, EC 2.7.1.2). Catalysed by glucokinase: glk (KMZ68_08500).
- alpha-D-Glucose <=> alpha-D-Glucose 6-phosphate. ATP + alpha-D-Glucose <=> ADP + alpha-D-Glucose 6-phosphate (R01786, EC 2.7.1.2). Catalysed by glucokinase: glk.
- D-Glucose 1-phosphate <=> alpha-D-Glucose 6-phosphate (R00959, EC 5.4.2.2). Catalysed by phosphoglucomutase: pgm (KMZ68_21670); phosphomannomutase / phosphoglucomutase: KMZ68_24425.
- Benzoyl phosphate <=> Benzoate. Benzoyl phosphate + H2O <=> Benzoate + Orthophosphate (R01421, EC 3.6.1.7). Catalysed by acylphosphatase: KMZ68_16215.
- Pyridoxamine <=> Pyridoxal. Pyridoxamine + H2O + Oxygen <=> Pyridoxal + Ammonia + Hydrogen peroxide (R01710, EC 1.4.3.5). Catalysed by pyridoxamine 5'-phosphate oxidase: pdxH (KMZ68_08235).
- Pyridoxine <=> Pyridoxal. Pyridoxine + Oxygen <=> Pyridoxal + Hydrogen peroxide (R01711, EC 1.4.3.5). Catalysed by pyridoxamine 5'-phosphate oxidase: pdxH.
- L-Homoserine <=> L-Aspartate 4-semialdehyde. L-Homoserine + NAD+ <=> L-Aspartate 4-semialdehyde + NADH + H+ (R01773, EC 1.1.1.3). Catalysed by homoserine dehydrogenase: KMZ68_12820.
- L-Homoserine <=> L-Aspartate 4-semialdehyde. L-Homoserine + NADP+ <=> L-Aspartate 4-semialdehyde + NADPH + H+ (R01775, EC 1.1.1.3). Catalysed by homoserine dehydrogenase: KMZ68_12820.
- L-Homoserine <=> O-Succinyl-L-homoserine. Succinyl-CoA + L-Homoserine <=> CoA + O-Succinyl-L-homoserine (R01777, EC 2.3.1.46). Catalysed by homoserine O-acetyltransferase/O-succinyltransferase: KMZ68_00075, KMZ68_04690, KMZ68_25385.
- N-Succinyl-LL-2,6-diaminoheptanedioate <=> LL-2,6-Diaminoheptanedioate. N-Succinyl-LL-2,6-diaminoheptanedioate + H2O <=> Succinate + LL-2,6-Diaminoheptanedioate (R02734, EC 3.5.1.18). Catalysed by succinyl-diaminopimelate desuccinylase: dapE (KMZ68_24350).
- LL-2,6-Diaminoheptanedioate <=> meso-2,6-Diaminoheptanedioate (R02735, EC 5.1.1.7). Catalysed by diaminopimelate epimerase: dapF (KMZ68_01770).
- meso-2,6-Diaminoheptanedioate <=> L-Lysine. meso-2,6-Diaminoheptanedioate <=> L-Lysine + CO2 (R00451, EC 4.1.1.20). Catalysed by diaminopimelate decarboxylase: lysA (KMZ68_04610).
- Vanillate <=> 3,4-Dihydroxybenzoate. Vanillate + Oxygen + NADH + H+ <=> 3,4-Dihydroxybenzoate + NAD+ + H2O + Formaldehyde (R05274, EC 1.14.13.82). Catalysed by vanillate monooxygenase ferredoxin subunit: KMZ68_01215.
- 2-Carboxy-2,5-dihydro-5-oxofuran-2-acetate <=> 3-Carboxy-cis,cis-muconate (R03307, EC 5.5.1.2). Catalysed by 3-carboxy-cis,cis-muconate cycloisomerase: KMZ68_24235.
- 2-Carboxy-2,5-dihydro-5-oxofuran-2-acetate <=> 2-Oxo-2,3-dihydrofuran-5-acetate. 2-Carboxy-2,5-dihydro-5-oxofuran-2-acetate <=> 2-Oxo-2,3-dihydrofuran-5-acetate + CO2 (R03470, EC 4.1.1.44). Catalysed by 4-carboxymuconolactone decarboxylase: KMZ68_03165.
- Geranoyl-CoA <=> 3-(4-Methylpent-3-en-1-yl)pent-2-enedioyl-CoA. ATP + Geranoyl-CoA + HCO3- <=> ADP + Orthophosphate + 3-(4-Methylpent-3-en-1-yl)pent-2-enedioyl-CoA (R03494, EC 6.4.1.5). Catalysed by geranyl-CoA carboxylase alpha subunit: KMZ68_02885; geranyl-CoA carboxylase beta subunit: KMZ68_02880.
- (2E)-5-Methylhexa-2,4-dienoyl-CoA <=> 3-Hydroxy-5-methylhex-4-enoyl-CoA. (2E)-5-Methylhexa-2,4-dienoyl-CoA + H2O <=> 3-Hydroxy-5-methylhex-4-enoyl-CoA (R08093, EC 4.2.1.17). Catalysed by enoyl-CoA hydratase: KMZ68_09895.
- (S)-Mandelate <=> (R)-Mandelate (R03791, EC 5.1.2.2). Catalysed by mandelate racemase: KMZ68_15185.
- (S)-4-Hydroxymandelate <=> (R)-4-Hydroxymandelate (R04161, EC 5.1.2.2). Catalysed by mandelate racemase: KMZ68_15185.
- 2-Chloromaleylacetate <=> 2-Maleylacetate. 2-Chloromaleylacetate + NADH <=> 2-Maleylacetate + NAD+ + Cl- (R05355, EC 1.3.1.32). Catalysed by maleylacetate reductase: KMZ68_02990.
- O-Phospho-L-serine <=> 3-Phosphonooxypyruvate. O-Phospho-L-serine + 2-Oxoglutarate <=> 3-Phosphonooxypyruvate + L-Glutamate (R04173, EC 2.6.1.52). Catalysed by phosphoserine aminotransferase: KMZ68_21415.
- 2,3,4,5-Tetrahydrodipicolinate <=> (2S,4S)-4-Hydroxy-2,3,4,5-tetrahydrodipicolinate. 2,3,4,5-Tetrahydrodipicolinate + NAD+ + H2O <=> (2S,4S)-4-Hydroxy-2,3,4,5-tetrahydrodipicolinate + NADH + H+ (R04198, EC 1.17.1.8). Catalysed by 4-hydroxy-tetrahydrodipicolinate reductase: dapB (KMZ68_00735).
- 2,3,4,5-Tetrahydrodipicolinate <=> (2S,4S)-4-Hydroxy-2,3,4,5-tetrahydrodipicolinate. 2,3,4,5-Tetrahydrodipicolinate + NADP+ + H2O <=> (2S,4S)-4-Hydroxy-2,3,4,5-tetrahydrodipicolinate + NADPH + H+ (R04199, EC 1.17.1.8). Catalysed by 4-hydroxy-tetrahydrodipicolinate reductase: dapB.
- Protoanemonin <=> cis-Acetylacrylate. Protoanemonin + H2O <=> cis-Acetylacrylate (R05510, EC 3.1.1.45). Catalysed by carboxymethylenebutenolidase: KMZ68_21760.
- 2-Bromomaleylacetate <=> 2-Maleylacetate. 2-Bromomaleylacetate + NADH + H+ <=> 2-Maleylacetate + NAD+ + Bromide (R07781, EC 1.3.1.32). Catalysed by maleylacetate reductase: KMZ68_02990.
- 2,3,4,5-Tetrahydrodipicolinate <=> N-Succinyl-2-L-amino-6-oxoheptanedioate. Succinyl-CoA + 2,3,4,5-Tetrahydrodipicolinate + H2O <=> CoA + N-Succinyl-2-L-amino-6-oxoheptanedioate (R04365, EC 2.3.1.117). Catalysed by 2,3,4,5-tetrahydropyridine-2,6-dicarboxylate N-succinyltransferase: dapD (KMZ68_24345).
- N-Succinyl-LL-2,6-diaminoheptanedioate <=> N-Succinyl-2-L-amino-6-oxoheptanedioate. N-Succinyl-LL-2,6-diaminoheptanedioate + 2-Oxoglutarate <=> N-Succinyl-2-L-amino-6-oxoheptanedioate + L-Glutamate (R04475, EC 2.6.1.17). Catalysed by N-succinyldiaminopimelate aminotransferase: KMZ68_10890.
- (1E,3E)-4-Hydroxybuta-1,3-diene-1,2,4-tricarboxylate <=> (1E)-4-Oxobut-1-ene-1,2,4-tricarboxylate. (1E)-4-Oxobut-1-ene-1,2,4-tricarboxylate <=> (1E,3E)-4-Hydroxybuta-1,3-diene-1,2,4-tricarboxylate (R07839, EC 5.3.2.8). Catalysed by 4-oxalomesaconate tautomerase: KMZ68_25460.
- cis-4-Carboxymethylenebut-2-en-4-olide <=> 2-Maleylacetate. cis-4-Carboxymethylenebut-2-en-4-olide + H2O <=> 2-Maleylacetate (R03893, EC 3.1.1.45). Catalysed by carboxymethylenebutenolidase: KMZ68_21760.
- Chloroacetaldehyde <=> Chloroacetic acid. Chloroacetaldehyde + NAD+ + H2O <=> Chloroacetic acid + NADH + H+ (R05286, EC 1.2.1.3). Catalysed by aldehyde dehydrogenase (NAD+): KMZ68_09055.
- Chloroacetic acid <=> Glycolate. Chloroacetic acid + H2O <=> Glycolate + Hydrochloric acid (R05287, EC 3.8.1.2). Catalysed by 2-haloacid dehalogenase: KMZ68_10460.
- trans-3-Chloro-2-propene-1-ol <=> trans-3-Chloroallyl aldehyde. trans-3-Chloro-2-propene-1-ol + NAD+ <=> trans-3-Chloroallyl aldehyde + NADH + H+ (R05233, EC 1.1.1.1). Catalysed by alcohol dehydrogenase: KMZ68_08840, KMZ68_16845; S-(hydroxymethyl)glutathione dehydrogenase / alcohol dehydrogenase: KMZ68_16275, KMZ68_23975; alcohol dehydrogenase, propanol-preferring: KMZ68_08840, KMZ68_12010, KMZ68_19335.
- trans-3-Chloroallyl aldehyde <=> trans-3-Chloroacrylic acid. trans-3-Chloroallyl aldehyde + H2O <=> trans-3-Chloroacrylic acid + 2 H+ (R05237, EC 1.2.1.3). Catalysed by aldehyde dehydrogenase (NAD+): KMZ68_09055.
- cis-3-Chloro-2-propene-1-ol <=> cis-3-Chloroallyl aldehyde. cis-3-Chloro-2-propene-1-ol + NAD+ <=> cis-3-Chloroallyl aldehyde + NADH + H+ (R05234, EC 1.1.1.1). Catalysed by alcohol dehydrogenase: KMZ68_08840, KMZ68_16845; S-(hydroxymethyl)glutathione dehydrogenase / alcohol dehydrogenase: KMZ68_16275, KMZ68_23975; alcohol dehydrogenase, propanol-preferring: KMZ68_08840, KMZ68_12010, KMZ68_19335.
- cis-3-Chloroallyl aldehyde <=> cis-3-Chloroacrylic acid. cis-3-Chloroallyl aldehyde + H2O <=> cis-3-Chloroacrylic acid + 2 H+ (R05238, EC 1.2.1.3). Catalysed by aldehyde dehydrogenase (NAD+): KMZ68_09055.
- 3-(3-Hydroxyphenyl)propanoic acid <=> 3-(2,3-Dihydroxyphenyl)propanoate. 3-(3-Hydroxyphenyl)propanoic acid + Oxygen + NADH + H+ <=> 3-(2,3-Dihydroxyphenyl)propanoate + H2O + NAD+ (R06786, EC 1.14.13.127). Catalysed by 3-(3-hydroxy-phenyl)propionate hydroxylase: KMZ68_02415, KMZ68_02680, KMZ68_11340, KMZ68_12380.
- Phenylpropanoate <=> cis-3-(Carboxy-ethyl)-3,5-cyclo-hexadiene-1,2-diol. Phenylpropanoate + Oxygen + NADH + H+ <=> cis-3-(Carboxy-ethyl)-3,5-cyclo-hexadiene-1,2-diol + NAD+ (R06782, EC 1.14.12.19). Catalysed by 3-phenylpropionate/trans-cinnamate dioxygenase ferredoxin reductase component: KMZ68_09085.
- Lactoyl-CoA <=> (S)-Lactate. Lactoyl-CoA + Acetate <=> (S)-Lactate + Acetyl-CoA (R05508, EC 2.8.3.1). Catalysed by propionate CoA-transferase: KMZ68_25640.
- cis-2-Chloro-4-carboxymethylenebut-2-en-1,4-olide <=> 2-Chloromaleylacetate. cis-2-Chloro-4-carboxymethylenebut-2-en-1,4-olide + H2O <=> 2-Chloromaleylacetate (R05511, EC 3.1.1.45). Catalysed by carboxymethylenebutenolidase: KMZ68_21760.
- trans-4-Carboxymethylenebut-2-en-4-olide <=> 2-Maleylacetate. trans-4-Carboxymethylenebut-2-en-4-olide + H2O <=> 2-Maleylacetate (R06838, EC 3.1.1.45). Catalysed by carboxymethylenebutenolidase: KMZ68_21760.
- Urea-1-carboxylate <=> CO2. Urea-1-carboxylate + H2O <=> 2 CO2 + 2 Ammonia (R00005, EC 3.5.1.54). Catalysed by allophanate hydrolase: atzF (KMZ68_03340).
- D-Mannonate <=> 2-Dehydro-3-deoxy-D-gluconate. D-Mannonate <=> 2-Dehydro-3-deoxy-D-gluconate + H2O (R05606, EC 4.2.1.8). Catalysed by mannonate dehydratase: uxuA (KMZ68_08560).
- N-Cyclohexylformamide <=> Cyclohexyl isocyanide. N-Cyclohexylformamide <=> Cyclohexyl isocyanide + H2O (R05771, EC 4.2.1.103). Catalysed by cyclohexyl-isocyanide hydratase: KMZ68_12475.
- 2,5-Dichloro-carboxymethylenebut-2-en-4-olide <=> 2,5-Dichloro-4-oxohex-2-enedioate. 2,5-Dichloro-carboxymethylenebut-2-en-4-olide + H2O <=> 2,5-Dichloro-4-oxohex-2-enedioate (R06835, EC 3.1.1.45). Catalysed by carboxymethylenebutenolidase: KMZ68_21760.
- 2,5-Dichloro-4-oxohex-2-enedioate <=> 2-Chloro-3-oxoadipate. 2,5-Dichloro-4-oxohex-2-enedioate + 2 NADH + 2 H+ <=> 2-Chloro-3-oxoadipate + Hydrochloric acid + 2 NAD+ (R06848, EC 1.3.1.32). Catalysed by maleylacetate reductase: KMZ68_02990.
- 1-Hydroxymethylnaphthalene <=> 1-Naphthaldehyde. 1-Hydroxymethylnaphthalene + NAD+ <=> 1-Naphthaldehyde + NADH + H+ (R06917, EC 1.1.1.1). Catalysed by alcohol dehydrogenase: KMZ68_08840, KMZ68_16845; S-(hydroxymethyl)glutathione dehydrogenase / alcohol dehydrogenase: KMZ68_16275, KMZ68_23975; alcohol dehydrogenase, propanol-preferring: KMZ68_08840, KMZ68_12010, KMZ68_19335.
- (2-Naphthyl)methanol <=> 2-Naphthaldehyde. (2-Naphthyl)methanol + NAD+ <=> 2-Naphthaldehyde + NADH + H+ (R06927, EC 1.1.1.1). Catalysed by alcohol dehydrogenase: KMZ68_08840, KMZ68_16845; S-(hydroxymethyl)glutathione dehydrogenase / alcohol dehydrogenase: KMZ68_16275, KMZ68_23975; alcohol dehydrogenase, propanol-preferring: KMZ68_08840, KMZ68_12010, KMZ68_19335.
- Phenylacetonitrile <=> 2-Phenylacetamide. Phenylacetonitrile + H2O <=> 2-Phenylacetamide (R07854, EC 4.2.1.84). Catalysed by nitrile hydratase subunit alpha: nthA; nitrile hydratase subunit beta: nthB.
- 2-Phenylacetamide <=> Phenylacetic acid. 2-Phenylacetamide + H2O <=> Phenylacetic acid + Ammonia (R02540, EC 3.5.1.4). Catalysed by amidase: KMZ68_06555, KMZ68_08995, KMZ68_09380, KMZ68_09835, KMZ68_23965.
- Bromoxynil <=> 3,5-Dibromo-4-hydroxybenzamide. Bromoxynil + H2O <=> 3,5-Dibromo-4-hydroxybenzamide (R07780, EC 4.2.1.84). Catalysed by nitrile hydratase subunit alpha: nthA; nitrile hydratase subunit beta: nthB.
- Thiobenzamide <=> Thiobenzamide S-oxide. Thiobenzamide + Oxygen + NADPH + H+ <=> Thiobenzamide S-oxide + NADP+ + H2O (R07836, EC 1.14.13.-). Catalysed by monooxygenase: KMZ68_18750.
- Thiobenzamide S-oxide <=> Thiobenzamide S,S-dioxide. Thiobenzamide S-oxide + NADPH + H+ + Oxygen <=> Thiobenzamide S,S-dioxide + NADP+ + H2O (R07837, EC 1.14.13.-). Catalysed by monooxygenase: KMZ68_18750.
- Benzonitrile <=> Benzamide. Benzonitrile + H2O <=> Benzamide (R05596, EC 4.2.1.84). Catalysed by nitrile hydratase subunit alpha: nthA; nitrile hydratase subunit beta: nthB.
- Benzamide <=> Benzoate. Benzamide + H2O <=> Benzoate + Ammonia (R05590, EC 3.5.1.4). Catalysed by amidase: KMZ68_06555, KMZ68_08995, KMZ68_09380, KMZ68_09835, KMZ68_23965.
- 2,4-Diamino-6-nitrotoluene <=> 2,4-Diamino-6-hydroxylaminotoluene (R08034, EC 1.12.99.6). Catalysed by uptake hydrogenase small subunit: KMZ68_20215.
- 5-Fluoromuconolactone <=> 2-Maleylacetate. 5-Fluoromuconolactone + H2O <=> 2-Maleylacetate + Hydrofluoric acid (R08120, EC 3.1.1.45). Catalysed by carboxymethylenebutenolidase: KMZ68_21760.
- 4-Fluoromuconolactone <=> 2-Maleylacetate. 4-Fluoromuconolactone + H2O <=> 2-Maleylacetate + Hydrofluoric acid (R08121, EC 3.1.1.45). Catalysed by carboxymethylenebutenolidase: KMZ68_21760.
- 2,3,5-Trichlorodienelactone <=> 2,3,5-Trichloromaleylacetate. 2,3,5-Trichlorodienelactone + H2O <=> 2,3,5-Trichloromaleylacetate (R09136, EC 3.1.1.45). Catalysed by carboxymethylenebutenolidase: KMZ68_21760.
- 2,3,5-Trichloromaleylacetate <=> 2,4-Dichloro-3-oxoadipate. 2,3,5-Trichloromaleylacetate + 2 NADH + 2 H+ <=> 2,4-Dichloro-3-oxoadipate + 2 NAD+ + Hydrochloric acid (R09137, EC 1.3.1.32). Catalysed by maleylacetate reductase: KMZ68_02990.
- 2,3,5-Trichloromaleylacetate <=> 2,4-Dichloro-3-oxoadipate. 2,3,5-Trichloromaleylacetate + 2 NADPH + 2 H+ <=> 2,4-Dichloro-3-oxoadipate + 2 NADP+ + Hydrochloric acid (R09138, EC 1.3.1.32). Catalysed by maleylacetate reductase: KMZ68_02990.
- 3-Chloro-2-methyldienelactone <=> 3-Chloro-2-methylmaleylacetate. 3-Chloro-2-methyldienelactone + H2O <=> 3-Chloro-2-methylmaleylacetate (R09220, EC 3.1.1.45). Catalysed by carboxymethylenebutenolidase: KMZ68_21760.
- 2-Chloro-5-methyl-cis-dienelactone <=> 2-Chloro-5-methylmaleylacetate. 2-Chloro-5-methyl-cis-dienelactone + H2O <=> 2-Chloro-5-methylmaleylacetate (R09222, EC 3.1.1.45). Catalysed by carboxymethylenebutenolidase: KMZ68_21760.
- 2-Chloro-5-methylmaleylacetate <=> 5-Methylmaleylacetate. 2-Chloro-5-methylmaleylacetate + NADH + H+ <=> 5-Methylmaleylacetate + NAD+ + Hydrochloric acid (R09223, EC 1.3.1.32). Catalysed by maleylacetate reductase: KMZ68_02990.
- 5-Methylmaleylacetate <=> 2-Methyl-3-oxoadipate. 5-Methylmaleylacetate + NADH + H+ <=> 2-Methyl-3-oxoadipate + NAD+ (R09224, EC 1.3.1.32). Catalysed by maleylacetate reductase: KMZ68_02990.
- 3-O-Methylgallate <=> 2-Pyrone-4,6-dicarboxylate. 3-O-Methylgallate + Oxygen <=> 2-Pyrone-4,6-dicarboxylate + Methanol (R04280, EC 1.13.11.8). Catalysed by protocatechuate 4,5-dioxygenase, alpha chain: KMZ68_25395, ligA; protocatechuate 4,5-dioxygenase, beta chain: KMZ68_25430.
- Gallate <=> (1E)-4-Oxobut-1-ene-1,2,4-tricarboxylate. Gallate + Oxygen <=> (1E)-4-Oxobut-1-ene-1,2,4-tricarboxylate (R09565, EC 1.13.11.8). Catalysed by protocatechuate 4,5-dioxygenase, alpha chain: KMZ68_25395, ligA; protocatechuate 4,5-dioxygenase, beta chain: KMZ68_25430.
- 3-O-Methylgallate <=> 4-Carboxy-2-hydroxy-6-methoxy-6-oxohexa-2,4-dienoate. 3-O-Methylgallate + Oxygen <=> 4-Carboxy-2-hydroxy-6-methoxy-6-oxohexa-2,4-dienoate (R09272, EC 1.13.11.8). Catalysed by protocatechuate 4,5-dioxygenase, alpha chain: KMZ68_25395, ligA; protocatechuate 4,5-dioxygenase, beta chain: KMZ68_25430.

## Modules complete in this genome
- Pentose phosphate pathway, non-oxidative phase, fructose-6P => ribose-5P (M00007)
- Assimilatory sulfate reduction, sulfate => H2S (M00176)
- Assimilatory nitrate reduction, nitrate => ammonia (M00531)
- Sulfur oxidation, SOX system, thiosulfate => sulfate (M00595)
- CAM (Crassulacean acid metabolism), dark (M00168)
- Reductive pentose phosphate cycle (Calvin cycle) (M00165)
- CAM (Crassulacean acid metabolism), light (M00169)
